# Cardiolipin Biosynthesis CL(12:0/14:1(11Z)/22:1(11Z)/22:1(11Z)) (PW006566)

Organism: Saccharomyces cerevisiae S288C
Source: YMDB

## Reactions of these enzymes among the pathway's metabolites
1. CDP-DG(16:0/16:0) + Glycerol 3-phosphate => PGP(16:0/16:0) + hydron + Cytidine monophosphate; enzyme: CDP-diacylglycerol--glycerol-3-phosphate 3-phosphatidyltransferase (PGS1)
2. PGP(16:0/16:0) + water => phosphate + PG(16:0/16:0); enzyme: Phosphatidylglycerophosphatase GEP4, mitochondrial (GEP4)
3. PG(16:0/16:0) + CDP-DG(16:0/16:0) => Cytidine monophosphate + Hydrogen Ion + CL(12:0/14:1(11Z)/22:1(11Z)/22:1(11Z)); enzyme: Cardiolipin synthase (CRD1)
4. CL(12:0/14:1(11Z)/22:1(11Z)/22:1(11Z)) => 1-MLCL(0:0/16:0/16:0/16:0); enzyme: Cld1p (N1P9W4)
5. PA(12:0/14:1(11Z)) + Hydrogen Ion + Cytidine triphosphate => Pyrophosphate + CDP-DG(12:0/14:1(11Z)); enzyme: Phosphatidate cytidylyltransferase (CDS1), Phosphatidate cytidylyltransferase, mitochondrial (TAM41)
6. CDP-DG(12:0/14:1(11Z)) + Glycerol 3-phosphate => PGP(16:0/16:0) + Hydrogen Ion + Cytidine monophosphate; enzyme: CDP-diacylglycerol--glycerol-3-phosphate 3-phosphatidyltransferase (PGS1)
7. 2-MLCL(16:0/16:0/16:0/0:0) => CL(12:0/14:1(11Z)/22:1(11Z)/22:1(11Z)); enzyme: Taz1p (N1NWI7)

## Proteins
Probable 1-acyl-sn-glycerol-3-phosphate acyltransferase (SLC1, YDL052C, P33333); Glycerol-3-phosphate O-acyltransferase 1 (GPT1, YBL011W, P32784); Glycerol-3-phosphate O-acyltransferase 2 (GPT2, YKR067W, P36148); Lysophospholipid acyltransferase (ALE1, YOR175C, Q08548); CDP-diacylglycerol--glycerol-3-phosphate 3-phosphatidyltransferase (PGS1, YCL004W, P25578); Phosphatidate cytidylyltransferase (CDS1, YBR029C, P38221); Cardiolipin synthase (CRD1, YDL142C, Q07560); Lipase 5 (TGL5, YOR081C, Q12043); Lipase 4 (TGL4, YKR089C, P36165); Phosphatidylglycerophosphatase GEP4, mitochondrial (GEP4, YHR100C, P38812); Taz1p (N1NWI7); Cld1p (N1P9W4); Mitochondrial distribution and morphology protein 35 (MDM35, YKL053C-A, O60200); Mitochondrial distribution and morphology protein 10 (MDM10, YAL010C, P18409); Maintenance of mitochondrial morphology protein 1 (MMM1, YLL006W, P41800); Mitochondrial distribution and morphology protein 34 (MDM34, YGL219C, P53083); Phosphatidate cytidylyltransferase, mitochondrial (TAM41, YGR046W, P53230); Protein UPS1, mitochondrial (UPS1, YLR193C, Q05776); Lysophosphatidic acid:oleoyl-CoA acyltransferase 1 (LOA1, YPR139C, Q06508); Mitochondrial distribution and morphology protein 12 (MDM12, YOL009C, Q92328)

## Metabolites
Coenzyme A; Glycerol 3-phosphate; Pyrophosphate; LPA(16:0/0:0); Cytidine triphosphate; Palmityl-CoA; Dihydroxyacetone phosphate; Cytidine monophosphate; NADPH; NADP; hexadec-2-enoyl-CoA; palmitoyl-CoA; hydron; water; phosphate; PA(16:0/16:1(9Z)); CL(12:0/14:1(11Z)/22:1(11Z)/22:1(11Z)); 1-MLCL(0:0/16:0/16:0/16:0); 2-MLCL(16:0/16:0/16:0/0:0); CDP-DG(12:0/14:1(11Z)); CDP-DG(16:0/16:0); PA(12:0/14:1(11Z)); PGP(16:0/16:0); PG(16:0/16:0); Glycerone phosphate